One subsystem of model_delbrueckii_curado (saranicolesousa/S4WC), a genome-scale metabolic model of an organism or community that the file does not name: 10 reactions and 5 genes.
The model file names no subsystems; reactions are grouped by the subsystem or pathway that their identifiers have in BiGG, VMH, KEGG or MetaCyc, so a group may be only a fragment of its pathway.

1. chorismate:L-glutamine aminotransferase (2.6.1.85)
   chorismate(2-) + L-glutamine zwitterion => 4-amino-4-deoxychorismate(1-) + L-glutamate  (cytosol)
   Genes: CCE90091
   KEGG R01716

2. 4-amino-4-deoxychorismate pyruvate-lyase (4.1.3.38)
   4-amino-4-deoxychorismate(1-) => 4-aminobenzoate + H+ + pyruvate  (cytosol)
   Genes: CCE93435
   KEGG R05553

3. 6-(hydroxymethyl)-7.8-dihydropterin:4-aminobenzoate 2-amino-4-hydroxydihydropteridine-6-methenyltransferase (2.5.1.15)
   2-amino-6-(hydroxymethyl)-7,8-dihydropteridin-4-one + 4-aminobenzoate => 7,8-dihydropteroate + H2O  (cytosol)
   Genes: CCE91486
   KEGG R03066

4. 7.8-dihydropteroate:L-glutamate ligase (ADP-forming) (6.3.2.12|6.3.2.17)
   ATP(4-) + 7,8-dihydropteroate + L-glutamate => ADP(3-) + dihydrofolate(2-) + H+ + phosphate  (cytosol)
   Genes: CCE89947
   KEGG R02237

5. (7.8-dihydropterin-6-yl)methyl diphosphate:4-aminobenzoate 2-amino-4-hydroxy-7.8-dihydropteridine-6-methenyltransferase (2.5.1.15)
   (7,8-dihydropterin-6-yl)methyl diphosphate(3-) + 4-aminobenzoate => 7,8-dihydropteroate + diphosphate(3-)  (cytosol)
   Genes: CCE91486
   KEGG R03067

6. Tetrahydrofolate:L-glutamate gamma-ligase (ADP-forming) (6.3.2.17)
   ATP(4-) + L-glutamate + tetrahydropteroyl di-L-glutamate => ADP(3-) + H+ + phosphate + tetrahydropteroyltri-L-glutamate(4-)  (cytosol)
   Genes: CCE89947
   KEGG R00942

7. Tetrahydrofolate:L-glutamate gamma-ligase (ADP-forming) (6.3.2.17)
   ATP(4-) + L-glutamate + (6S)-5,6,7,8-tetrahydrofolate => ADP(3-) + H+ + phosphate + tetrahydropteroyl di-L-glutamate  (cytosol)
   Genes: CCE89947
   KEGG R00942

8. 7,8-dihydroneopterin-3'-triphosphate phosphohydrolase (alkaline optimum) (3.6.1.-), EC 3.1.3.1, 3.1.3.54, 3.1.7.6
   7,8-dihydroneopterin 3'-triphosphate(4-) + 3 H2O => 7,8-dihydroneopterin + 3 phosphate + 2 H+  (cytosol)
   Genes: CCE90265
   KEGG R04620

9. 7,8-dihydroneopterin glycolaldehyde-lyase [6-(hydroxymethyl)-7,8-dihydropterin-forming] (4.1.2.25)
   7,8-dihydroneopterin => 2-amino-6-(hydroxymethyl)-7,8-dihydropteridin-4-one + glycolaldehyde  (cytosol)
   Genes: CCE91486
   KEGG R03504

10. ATP:6-hydroxymethyl-7.8-dihydropterin 6'-diphosphotransferase (2.7.6.3)
   2-amino-6-(hydroxymethyl)-7,8-dihydropteridin-4-one + ATP(4-) => (7,8-dihydropterin-6-yl)methyl diphosphate(3-) + AMP(2-) + H+  (cytosol)
   Genes: CCE91486
   KEGG R03503

Genes: CCE91486, CCE90091, CCE90265, CCE93435, CCE89947

Subsystem: Folate biosynthesis